Histidine metabolism in Streptococcus mutans NLML9
Subsystem of AGORA2 Streptococcus mutans NLML9, a genome-scale metabolic model of Streptococcus mutans NLML9, version 2.01. It holds 15 reactions and 16 genes.

1. ATP phosphoribosyltransferase (ATPPRT), EC 2.4.2.17
   ATP + 5-Phospho-alpha-D-ribose 1-diphosphate → Diphosphate + 1-(5-Phosphoribosyl)-ATP  (cytosol)
   Genes: 857127.3.420_2.peg

2. phosphoribosyl-ATP pyrophosphatase (PRATPP), EC 3.6.1.31
   H2O + 1-(5-Phosphoribosyl)-ATP → H+ + Diphosphate + 1-(5-Phosphoribosyl)-AMP  (cytosol)
   Genes: 857127.3.1912_4.peg

3. phosphoribosyl-AMP cyclohydrolase (PRAMPC), EC 3.5.4.19
   H2O + 1-(5-Phosphoribosyl)-AMP → 1-(5-Phosphoribosyl)-5-[(5-phosphoribosylamino)methylideneamino]imidazole-4-carboxamide  (cytosol)
   Genes: 857127.3.1911_5.peg

4. 1-(5-phosphoribosyl)-5-[(5-phosphoribosylamino)methylideneamino)imidazole-4-carboxamide isomerase (PRMICI), EC 5.3.1.16
   1-(5-Phosphoribosyl)-5-[(5-phosphoribosylamino)methylideneamino]imidazole-4-carboxamide ⇌ 5-[(5-phospho-1-deoxyribulos-1-ylamino)methylideneamino]-1-(5-phosphoribosyl)imidazole-4-carboxamide  (cytosol)
   Genes: 857127.3.1909_6.peg

5. Imidazole-glycerol-3-phosphate synthase (IG3PS), EC 2.4.2.-
   L-glutamine + 5-[(5-phospho-1-deoxyribulos-1-ylamino)methylideneamino]-1-(5-phosphoribosyl)imidazole-4-carboxamide → 5-Amino-1-(5-Phospho-D-ribosyl)imidazole-4-carboxamide + D-erythro-1-(Imidazol-4-yl)glycerol 3-phosphate + L-glutamate + H+  (cytosol)
   Genes: 857127.3.426_7.peg

6. imidazoleglycerol-phosphate dehydratase (IGPDH), EC 4.2.1.19
   D-erythro-1-(Imidazol-4-yl)glycerol 3-phosphate → H2O + 3-(Imidazol-4-yl)-2-oxopropyl phosphate  (cytosol)
   Genes: 857127.3.424_8.peg

7. Histidinol-phosphate aminotransferase (EC 2.6.1.9) (HSTPTr)
   2-Oxoglutarate + L-Histidinol phosphate ⇌ L-glutamate + 3-(Imidazol-4-yl)-2-oxopropyl phosphate  (cytosol)
   Genes: 857127.3.419_9.peg

8. formimidoylglutamase (FGLU), EC 3.5.3.8
   N-Formimidoyl-L-glutamate + H2O + H+ → Formamide + L-glutamate  (cytosol)
   Genes: SMU72_RS03555

9. histidinol-phosphatase (HISTP), EC 3.1.3.15
   H2O + L-Histidinol phosphate → L-Histidinol + phosphate  (cytosol)
   Genes: 857127.3.1762_11.peg

10. histidinol dehydrogenase (HISTD), EC 1.1.1.23
   H2O + L-Histidinol + 2 NAD+ → 3 H+ + L-histidine + 2 NADH  (cytosol)
   Genes: 857127.3.422_15.peg

11. Histidine Decarboxylase (HISDC), EC 4.1.1.22, 4.1.1.28
   H+ + L-histidine → CO2 + Histamine  (cytosol)
   Genes: WP_002277882.1 or SMU72_RS05250

12. L-histidinol:NAD+ oxidoreductase (HISTDOX)
   L-Histidinol + NAD+ ⇌ H+ + L-Histidinal + NADH  (cytosol)
   Genes: (SMU72_RS07590 or WP_002274520.1) or (WP_002274520.1 or SMU72_RS07590)

13. L-histidinal:NAD+ oxidoreductase (HISTLOX)
   H2O + L-Histidinal + NAD+ → 2 H+ + L-histidine + NADH  (cytosol)
   Genes: (WP_002274520.1 or SMU72_RS07590) or (WP_002274520.1 or SMU72_RS07590)

14. iad[c] amidohydrolase (INHINDH), EC 3.5.1.4
   H2O + Indole-3-acetamide → indole-3-acetate + Ammonium  (cytosol)
   Genes: SMU72_RS02460

15. N-Formyl-L-aspartate amidohydrolase (NFASPAH)
   H2O + N-Formyl-L-aspartate ⇌ L-aspartate + Formate  (cytosol)
   Genes: SMU72_RS03985